Pathway: Metabolic pathways - Strix uralensis (Ural owl) (part 3 of 10)
KEGG pathway sura01100
Organism: Strix uralensis (Ural owl) (Eukaryotes > Animals > Birds > Strigiformes)
The steps and any description are KEGG's general ones. This genome's genes are matched to them by orthology.
Only part of this genome's gene assignments is listed here.

Catecholamine biosynthesis, tyrosine => dopamine => noradrenaline => adrenaline (module M00042, complete in this genome)
2. 3,4-Dihydroxy-L-phenylalanine <=> Dopamine. 3,4-Dihydroxy-L-phenylalanine <=> Dopamine + CO2 (R02080, EC 4.1.1.28). Catalysed by aromatic-L-amino-acid/L-tryptophan decarboxylase: DDC (141945984).
3. Dopamine <=> L-Noradrenaline. Dopamine + 2 Ascorbate + Oxygen <=> L-Noradrenaline + 2 Monodehydroascorbate + H2O (R02535, EC 1.14.17.1). Catalysed by dopamine beta-monooxygenase: DBH (141952998).
4. L-Noradrenaline <=> L-Adrenaline. S-Adenosyl-L-methionine + L-Noradrenaline <=> S-Adenosyl-L-homocysteine + L-Adrenaline (R02533, EC 2.1.1.28). Catalysed by phenylethanolamine N-methyltransferase: PNMT (141953517).

Sphingosine biosynthesis (module M00099, complete in this genome)
1. Palmitoyl-CoA <=> 3-Dehydrosphinganine. Palmitoyl-CoA + L-Serine <=> 3-Dehydrosphinganine + CoA + CO2 (R01281, EC 2.3.1.50). Catalysed by serine palmitoyltransferase: SPTLC1 (141937645), SPTLC3 (141941933), SPTLC2 (141943363).
2. 3-Dehydrosphinganine <=> Sphinganine. Sphinganine + NADP+ <=> 3-Dehydrosphinganine + NADPH + H+ (R02978, EC 1.1.1.102). Catalysed by 3-dehydrosphinganine reductase: KDSR (141945376).
3. Sphinganine <=> Dihydroceramide. Acyl-CoA + Sphinganine <=> CoA + Dihydroceramide (R06517, EC 2.3.1.291, 2.3.1.297, 2.3.1.298, 2.3.1.299). Catalysed by sphingoid base N-stearoyltransferase: CERS1 (141935531); sphingoid base N-palmitoyltransferase: CERS5 (141936733), CERS6 (141945310); very-long-chain ceramide synthase / ultra-long-chain ceramide synthase: CERS3 (141948070).
4. Dihydroceramide <=> N-Acylsphingosine. Dihydroceramide + 2 Ferrocytochrome b5 + Oxygen + 2 H+ <=> N-Acylsphingosine + 2 Ferricytochrome b5 + 2 H2O (R06519, EC 1.14.19.17). Catalysed by sphingolipid 4-desaturase/C4-monooxygenase: DEGS1 (141941311), DEGS2 (141942287).
5. N-Acylsphingosine <=> Sphingosine. N-Acylsphingosine + H2O <=> Fatty acid + Sphingosine (R01494, EC 3.5.1.23). Catalysed by alkaline ceramidase: ACER1 (141935460); acid ceramidase: ASAH1 (141942631); neutral ceramidase: 141946239.

Guanine ribonucleotide degradation, GMP => Urate (module M00959, complete in this genome)
1. GMP <=> Guanosine. GMP + H2O <=> Guanosine + Orthophosphate (R01227, EC 3.1.3.5). Catalysed by 5'-nucleotidase: 141935692, NT5C1B, NT5C2, 141950067, NT5M, NT5C, NT5C1A; 5'-nucleotidase: NT5E.
2. Guanosine <=> Guanine. Guanosine + Orthophosphate <=> Guanine + alpha-D-Ribose 1-phosphate (R02147, EC 2.4.2.1). Catalysed by purine-nucleoside/S-methyl-5'-thioadenosine phosphorylase / adenosine deaminase: LACC1.
3. Guanine <=> Xanthine. Guanine + H2O <=> Xanthine + Ammonia (R01676, EC 3.5.4.3). Catalysed by guanine deaminase: GDA (141938011).
4. Xanthine <=> Urate. Reaction R02103 (XDH), as in step 7 of module M00958. Alternatively: Reaction R02107 (XDH), as in step 7 of module M00958.

CMP-Neu5Ac/Neu5Gc biosynthesis, animals, UDP-GlcNAc => CMP-Neu5Ac => CMP-Neu5Gc (module M00955, complete in this genome)
1. UDP-N-acetyl-alpha-D-glucosamine <=> N-Acetyl-D-mannosamine. UDP-N-acetyl-alpha-D-glucosamine + H2O <=> N-Acetyl-D-mannosamine + UDP (R00414, EC 3.2.1.183). Catalysed by bifunctional UDP-N-acetylglucosamine 2-epimerase / N-acetylmannosamine kinase: GNE (141937917).
2. N-Acetyl-D-mannosamine <=> N-Acetyl-D-mannosamine 6-phosphate. ATP + N-Acetyl-D-mannosamine <=> ADP + N-Acetyl-D-mannosamine 6-phosphate (R02705, EC 2.7.1.60). Catalysed by bifunctional UDP-N-acetylglucosamine 2-epimerase / N-acetylmannosamine kinase: GNE.
3. N-Acetyl-D-mannosamine 6-phosphate <=> N-Acetylneuraminate 9-phosphate. N-Acetylneuraminate 9-phosphate + Orthophosphate <=> N-Acetyl-D-mannosamine 6-phosphate + Phosphoenolpyruvate + H2O (R04435, EC 2.5.1.56, 2.5.1.57). Catalysed by sialic acid synthase: NANS (141937424).
4. N-Acetylneuraminate 9-phosphate <=> N-Acetylneuraminate. N-Acetylneuraminate 9-phosphate + H2O <=> N-Acetylneuraminate + Orthophosphate (R01805, EC 3.1.3.29). Catalysed by N-acylneuraminate-9-phosphatase: NANP (141941132).
5. N-Acetylneuraminate <=> CMP-N-acetylneuraminate. CTP + N-Acetylneuraminate <=> Diphosphate + CMP-N-acetylneuraminate (R01117, EC 2.7.7.43). Catalysed by N-acylneuraminate/3-deoxy-D-glycero-D-galacto-nononate cytidylyltransferase: CMAS (141944597).
6. CMP-N-acetylneuraminate <=> CMP-N-glycoloylneuraminate. Reaction R01115.

C19-Steroid hormone biosynthesis, pregnenolone => testosterone => dihydrotestosterone (module M00976, complete in this genome)
1. Pregnenolone <=> 17alpha-Hydroxypregnenolone. Pregnenolone + [Reduced NADPH---hemoprotein reductase] + Oxygen <=> 17alpha-Hydroxypregnenolone + [Oxidized NADPH---hemoprotein reductase] + H2O (R03783, EC 1.14.14.19). Catalysed by steroid 17alpha-monooxygenase / 17alpha-hydroxyprogesterone deacetylase: CYP17A1 (141945658).
2. 17alpha-Hydroxypregnenolone <=> Dehydroepiandrosterone. 17alpha-Hydroxypregnenolone + [Reduced NADPH---hemoprotein reductase] + Oxygen <=> Dehydroepiandrosterone + Acetate + [Oxidized NADPH---hemoprotein reductase] + H2O (R08517, EC 1.14.14.32). Catalysed by steroid 17alpha-monooxygenase / 17alpha-hydroxyprogesterone deacetylase: CYP17A1.
3. Dehydroepiandrosterone <=> Androstenedione. Dehydroepiandrosterone + NAD+ <=> Androstenedione + NADH + H+ (R01837, EC 1.1.1.145, 5.3.3.1). Catalysed by 3beta-hydroxy-Delta5-steroid dehydrogenase / steroid Delta-isomerase: 141940070.
4. Androstenedione <=> Testosterone. Testosterone + NAD+ <=> Androstenedione + NADH + H+ (R01836, EC 1.1.1.239). Catalysed by 17beta-estradiol 17-dehydrogenase / 3alpha(17beta)-hydroxysteroid dehydrogenase (NAD+): HSD17B2 (141948835).
5. Testosterone <=> Dihydrotestosterone. Dihydrotestosterone + NADP+ <=> Testosterone + NADPH + H+ (R02497, EC 1.3.1.22). Catalysed by 3-oxo-5-alpha-steroid 4-dehydrogenase 2: SRD5A2 (141941842); 3-oxo-5-alpha-steroid 4-dehydrogenase 3 / polyprenol reductase: SRD5A3 (141942605).

Thyroid hormone biosynthesis, tyrosine => triiodothyronine/thyroxine (module M00043, complete in this genome)
1. L-Tyrosine <=> 3-Iodo-L-tyrosine. Hydroiodic acid + 3-Iodo-L-tyrosine <=> Iodine + L-Tyrosine (R03539, EC 1.11.1.8). Catalysed by thyroid peroxidase: TPO (141941606).
2. 3-Iodo-L-tyrosine <=> 3,5-Diiodo-L-tyrosine. Hydroiodic acid + 3,5-Diiodo-L-tyrosine <=> 3-Iodo-L-tyrosine + Iodine (R03973, EC 1.11.1.8). Catalysed by thyroid peroxidase: TPO.
3. 3,5-Diiodo-L-tyrosine <=> Triiodothyronine. 3-Iodo-L-tyrosine + 3,5-Diiodo-L-tyrosine + Hydrogen peroxide <=> Triiodothyronine + Dehydroalanine + 2 H2O (R03953, EC 1.11.1.8). Catalysed by thyroid peroxidase: TPO.
4. From the product of step 2: 3,5-Diiodo-L-tyrosine <=> Thyroxine. 2 3,5-Diiodo-L-tyrosine + Hydrogen peroxide <=> Thyroxine + Dehydroalanine + 2 H2O (R03208, EC 1.11.1.8). Catalysed by thyroid peroxidase: TPO.

Methionine degradation (module M00035, complete in this genome)
1. L-Methionine <=> S-Adenosyl-L-methionine. Orthophosphate + Diphosphate + S-Adenosyl-L-methionine <=> ATP + L-Methionine + H2O (R00177, EC 2.5.1.6). Catalysed by S-adenosylmethionine synthetase: MAT2A (141935624), MAT1A (141945826), MAT2B (141949555).
2. S-Adenosyl-L-methionine <=> S-Adenosyl-L-homocysteine. S-Adenosyl-L-methionine + DNA cytosine <=> S-Adenosyl-L-homocysteine + 5-Methylcytosine in DNA (R04858, EC 2.1.1.37). Catalysed by DNA (cytosine-5)-methyltransferase 1: DNMT1 (141937148); DNA (cytosine-5)-methyltransferase 3: DNMT3A (141940395).
3. S-Adenosyl-L-homocysteine <=> L-Homocysteine. S-Adenosyl-L-homocysteine + H2O <=> Adenosine + L-Homocysteine (R00192, EC 3.13.2.1). Catalysed by adenosylhomocysteinase: AHCYL2 (141943903), AHCY (141951857), AHCYL1 (141954483).
4. L-Serine + L-Homocysteine <=> L-Cystathionine. L-Serine + L-Homocysteine <=> L-Cystathionine + H2O (R01290, EC 4.2.1.22). Catalysed by cystathionine beta-synthase: 141939188.

Adenine ribonucleotide biosynthesis, IMP => ADP,ATP (module M00049, complete in this genome)
1. IMP <=> N6-(1,2-Dicarboxyethyl)-AMP. GTP + IMP + L-Aspartate <=> GDP + Orthophosphate + N6-(1,2-Dicarboxyethyl)-AMP (R01135, EC 6.3.4.4). Catalysed by adenylosuccinate synthase: ADSS2 (141941100), ADSS1 (141943502).
2. N6-(1,2-Dicarboxyethyl)-AMP <=> AMP. N6-(1,2-Dicarboxyethyl)-AMP <=> Fumarate + AMP (R01083, EC 4.3.2.2). Catalysed by adenylosuccinate lyase: ADSL (141944478).
3. AMP => ADP. ATP + AMP <=> 2 ADP (R00127, EC 2.7.4.3). Catalysed by adenylate kinase: AK6 (141938082). Alternatively: Nucleoside triphosphate + AMP <=> NDP + ADP (R00333, EC 2.7.4.10). Catalysed by nucleoside-triphosphate--adenylate kinase: AK3 (141938126).
4. ADP <=> ATP. ATP + NDP <=> ADP + Nucleoside triphosphate (R00331, EC 2.7.4.6). Catalysed by nucleoside-diphosphate kinase: NME4.

Inositol phosphate metabolism, PI=> PIP2 => Ins(1,4,5)P3 => Ins(1,3,4,5)P4 (module M00130, complete in this genome)
1. 1-Phosphatidyl-D-myo-inositol <=> 1-Phosphatidyl-1D-myo-inositol 4-phosphate. ATP + 1-Phosphatidyl-D-myo-inositol <=> ADP + 1-Phosphatidyl-1D-myo-inositol 4-phosphate (R03361, EC 2.7.1.67). Catalysed by phosphatidylinositol 4-kinase A: PI4KA (141951391); phosphatidylinositol 4-kinase B: PI4KB (141936435).
2. 1-Phosphatidyl-1D-myo-inositol 4-phosphate <=> 1-Phosphatidyl-D-myo-inositol 4,5-bisphosphate. ATP + 1-Phosphatidyl-1D-myo-inositol 4-phosphate <=> ADP + 1-Phosphatidyl-D-myo-inositol 4,5-bisphosphate (R03469, EC 2.7.1.68). Catalysed by 1-phosphatidylinositol-4-phosphate 5-kinase: PIP5K1C (141935558), PIP5K1A (141936492), PIP5K1B (141937958).
3. 1-Phosphatidyl-D-myo-inositol 4,5-bisphosphate <=> D-myo-Inositol 1,4,5-trisphosphate. 1-Phosphatidyl-D-myo-inositol 4,5-bisphosphate + H2O <=> D-myo-Inositol 1,4,5-trisphosphate + 1,2-Diacyl-sn-glycerol (R03435, EC 3.1.4.11). Catalysed by phosphatidylinositol phospholipase C, gamma-1: PLCG1 (141951650), 141952100; phosphatidylinositol phospholipase C, delta: PLCD1 (141943797), PLCD4 (141945379), PLCD3 (141953587); phosphatidylinositol phospholipase C, beta: PLCB4 (141941534), PLCB1 (141941538), PLCB2 (141950378); phosphatidylinositol phospholipase C, gamma-2: PLCG2 (141948618); phosphatidylinositol phospholipase C, epsilon: PLCE1 (141945962); phosphatidylinositol phospholipase C, zeta: PLCZ1 (141943801); phosphatidylinositol phospholipase C, eta: PLCH1 (141947356), PLCH2 (141954041).
4. D-myo-Inositol 1,4,5-trisphosphate <=> 1D-myo-Inositol 1,3,4,5-tetrakisphosphate. ATP + D-myo-Inositol 1,4,5-trisphosphate <=> ADP + 1D-myo-Inositol 1,3,4,5-tetrakisphosphate (R03433, EC 2.7.1.127). Catalysed by 1D-myo-inositol-triphosphate 3-kinase: ITPKB (141941333), ITPKA (141943136).

Melatonin biosynthesis, animals, tryptophan => serotonin => melatonin (module M00037, complete in this genome)
1. L-Tryptophan <=> 5-Hydroxy-L-tryptophan. Tetrahydrobiopterin + L-Tryptophan + Oxygen <=> 5-Hydroxy-L-tryptophan + Dihydrobiopterin + H2O (R01814, EC 1.14.16.4). Catalysed by tryptophan 5-monooxygenase: TPH2 (141944133), TPH1 (141950258).
2. 5-Hydroxy-L-tryptophan <=> Serotonin. 5-Hydroxy-L-tryptophan <=> Serotonin + CO2 (R02701, EC 4.1.1.28). Catalysed by aromatic-L-amino-acid/L-tryptophan decarboxylase: DDC.
3. Serotonin <=> N-Acetylserotonin. Acetyl-CoA + Serotonin <=> CoA + N-Acetylserotonin (R02911, EC 2.3.1.87). Catalysed by arylalkylamine N-acetyltransferase: AANAT (141952018).
4. N-Acetylserotonin <=> Melatonin. S-Adenosyl-L-methionine + N-Acetylserotonin <=> S-Adenosyl-L-homocysteine + Melatonin (R03130, EC 2.1.1.4). Catalysed by acetylserotonin O-methyltransferase: ASMT (141939348).

Pentose phosphate pathway, oxidative phase, glucose-6P => ribulose-5P (module M00006, complete in this genome)
1. beta-D-Glucose 6-phosphate <=> D-Glucono-1,5-lactone 6-phosphate. beta-D-Glucose 6-phosphate + NADP+ <=> D-Glucono-1,5-lactone 6-phosphate + NADPH + H+ (R02736, EC 1.1.1.363, 1.1.1.49). Catalysed by hexose-6-phosphate dehydrogenase: H6PD (141953877).
2. D-Glucono-1,5-lactone 6-phosphate <=> 6-Phospho-D-gluconate. D-Glucono-1,5-lactone 6-phosphate + H2O <=> 6-Phospho-D-gluconate (R02035, EC 3.1.1.31). Catalysed by hexose-6-phosphate dehydrogenase: H6PD.
3. 6-Phospho-D-gluconate <=> D-Ribulose 5-phosphate. 6-Phospho-D-gluconate + NADP+ <=> D-Ribulose 5-phosphate + CO2 + NADPH + H+ (R01528, EC 1.1.1.44). Catalysed by 6-phosphogluconate dehydrogenase: PGD (141954068). Alternatively: 6-Phospho-D-gluconate + NAD+ <=> D-Ribulose 5-phosphate + CO2 + NADH + H+ (R10221, EC 1.1.1.343). Catalysed by 6-phosphogluconate dehydrogenase: PGD.

Pentose phosphate pathway, non-oxidative phase, fructose-6P => ribose-5P (module M00007, complete in this genome)
1. D-Fructose 6-phosphate + D-Glyceraldehyde 3-phosphate <=> D-Erythrose 4-phosphate + D-Xylulose 5-phosphate (R01067, EC 2.2.1.1). Catalysed by transketolase: TKT (141947817).
2. D-Erythrose 4-phosphate + D-Fructose 6-phosphate <=> Sedoheptulose 7-phosphate + D-Glyceraldehyde 3-phosphate. Sedoheptulose 7-phosphate + D-Glyceraldehyde 3-phosphate <=> D-Erythrose 4-phosphate + D-Fructose 6-phosphate (R08575, EC 2.2.1.2). Catalysed by transaldolase: TALDO1 (141950483).
3. Sedoheptulose 7-phosphate + D-Glyceraldehyde 3-phosphate <=> D-Ribose 5-phosphate + D-Xylulose 5-phosphate (R01641, EC 2.2.1.1). Catalysed by transketolase: TKT.
4. D-Xylulose 5-phosphate <=> D-Ribulose 5-phosphate. Reaction R01529.
5. D-Ribulose 5-phosphate <=> D-Ribose 5-phosphate. D-Ribose 5-phosphate <=> D-Ribulose 5-phosphate (R01056, EC 5.3.1.6). Catalysed by ribose 5-phosphate isomerase A: RPIA (141942396).

Sulfoglycolipids biosynthesis, ceramide/1-alkyl-2-acylglycerol => sulfatide/seminolipid (module M00067, complete in this genome)
1. N-Acylsphingosine <=> Galactosylceramide. UDP-alpha-D-galactose + N-Acylsphingosine <=> UDP + Galactosylceramide (R01500, EC 2.4.1.47). Catalysed by ceramide galactosyltransferase: UGT8 (141942936), 141945620.
2. Galactosylceramide <=> Sulfatide. 3'-Phosphoadenylyl sulfate + Galactosylceramide <=> Adenosine 3',5'-bisphosphate + Sulfatide (R04017, EC 2.8.2.11). Catalysed by galactosylceramide sulfotransferase: GAL3ST1 (141951360).
3. New starting compound: 1-Alkyl-2-acylglycerol <=> Galactosyl-1-alkyl-2-acylglycerol. 1-Alkyl-2-acylglycerol + UDP-alpha-D-galactose <=> Galactosyl-1-alkyl-2-acylglycerol + UDP (R10804, EC 2.4.1.47). Catalysed by ceramide galactosyltransferase: UGT8, 141945620.
4. Galactosyl-1-alkyl-2-acylglycerol <=> Seminolipid. 3'-Phosphoadenylyl sulfate + Galactosyl-1-alkyl-2-acylglycerol <=> Adenosine 3',5'-bisphosphate + Seminolipid (R10805, EC 2.8.2.11). Catalysed by galactosylceramide sulfotransferase: GAL3ST1.

Dermatan sulfate degradation (module M00076, complete in this genome)
1. Dermatan sulfate <=> (GalNAc)2 (GlcA)1 (LIdoA)1 (S)3. Reaction R07820.
2. (GalNAc)2 (GlcA)1 (LIdoA)1 (S)3 <=> (GalNAc)2 (GlcA)1 (LIdoA)1 (S)2. G13041 + H2O <=> G13042 + Sulfate (R07821, EC 3.1.6.13). Catalysed by iduronate 2-sulfatase: IDS.
3. (GalNAc)2 (GlcA)1 (LIdoA)1 (S)2 <=> (GalNAc)2 (GlcA)1 (S)2. G13042 + H2O <=> G12336 + L-Iduronic acid (R07822, EC 3.2.1.76). Catalysed by L-iduronidase: IDUA.
4. (GalNAc)2 (GlcA)1 (S)2 <=> (GalNAc)2 (GlcA)1 (S)1. G12336 + H2O <=> G13043 + Sulfate (R07823, EC 3.1.6.12). Catalysed by arylsulfatase B: ARSB (141937614).
5. (GalNAc)2 (GlcA)1 (S)1 <=> DWA-2. G13043 + H2O <=> DWA-2 + N-Acetylgalactosamine (R07824, EC 3.2.1.35). Catalysed by hyaluronoglucosaminidase: SPAM1 (141943683), 141943684, HYAL1 (141947622), HYAL2 (141947888).

Fatty acid biosynthesis, initiation (module M00082, complete in this genome)
1. Acetyl-CoA <=> Malonyl-CoA. ATP + Acetyl-CoA + HCO3- <=> ADP + Orthophosphate + Malonyl-CoA (R00742, EC 6.4.1.2). Catalysed by acetyl-CoA carboxylase / biotin carboxylase 2: ACACB (141951136); acetyl-CoA carboxylase / biotin carboxylase 1: ACACA (141952709).
2. Malonyl-CoA <=> Malonyl-[acyl-carrier protein]. Malonyl-CoA + Acyl-carrier protein <=> CoA + Malonyl-[acyl-carrier protein] (R01626, EC 2.3.1.85). Catalysed by fatty acid synthase, animal type: FASN.
3. From the substrate of step 1: Acetyl-CoA <=> Acetyl-[acyl-carrier protein]. Acetyl-CoA + Acyl-carrier protein <=> CoA + Acetyl-[acyl-carrier protein] (R01624, EC 2.3.1.85). Catalysed by fatty acid synthase, animal type: FASN.
4. Acetyl-[acyl-carrier protein] + Malonyl-[acyl-carrier protein] <=> Acetoacetyl-[acp]. Reaction R04355 (FASN, OXSM), as in step 1 of module M00083.

Triacylglycerol biosynthesis (module M00089, complete in this genome)
1. sn-Glycerol 3-phosphate <=> 1-Acyl-sn-glycerol 3-phosphate. sn-Glycerol 3-phosphate + Acyl-CoA <=> 1-Acyl-sn-glycerol 3-phosphate + CoA (R00851, EC 2.3.1.15). Catalysed by glycerol-3-phosphate O-acyltransferase 1/2: GPAM (141946085).
2. 1-Acyl-sn-glycerol 3-phosphate <=> Phosphatidate. Phosphatidate + CoA <=> 1-Acyl-sn-glycerol 3-phosphate + Acyl-CoA (R02241, EC 2.3.1.51). Catalysed by lysophosphatidate acyltransferase: AGPAT2 (141952932); lysocardiolipin and lysophospholipid acyltransferase: LCLAT1 (141941340); lysophospholipid acyltransferase 1/2: MBOAT2 (141940558); lysophosphatidic acid acyltransferase / lysophosphatidylinositol acyltransferase: AGPAT3 (141939195), AGPAT4 (141941006); lysophosphatidiate acyltransferase: AGPAT5 (141940591).
3. Phosphatidate <=> 1,2-Diacyl-sn-glycerol. Phosphatidate + H2O <=> 1,2-Diacyl-sn-glycerol + Orthophosphate (R02239, EC 3.1.3.4). Catalysed by phospholipid phosphatase: PLPP2 (141935406), PLPP1 (141937444), PLPP3 (141946336); phosphatidate phosphatase LPIN: LPIN1 (141940534), LPIN2 (141947624), LPIN3 (141951768).
4. 1,2-Diacyl-sn-glycerol <=> Triacylglycerol. Triacylglycerol + CoA <=> 1,2-Diacyl-sn-glycerol + Acyl-CoA (R02251, EC 2.3.1.20). Catalysed by diacylglycerol O-acyltransferase 2: 141939880.

UDP-GlcNAc biosynthesis, eukaryotes, Fru-6P => UDP-GlcNAc (module M00892, complete in this genome)
1. D-Fructose 6-phosphate <=> D-Glucosamine 6-phosphate. L-Glutamine + D-Fructose 6-phosphate <=> L-Glutamate + D-Glucosamine 6-phosphate (R00768, EC 2.6.1.16). Catalysed by glutamine---fructose-6-phosphate transaminase (isomerizing): GFPT1 (141935806), GFPT2 (141949912).
2. D-Glucosamine 6-phosphate <=> N-Acetyl-D-glucosamine 6-phosphate. Acetyl-CoA + D-Glucosamine 6-phosphate <=> CoA + N-Acetyl-D-glucosamine 6-phosphate (R02058, EC 2.3.1.4). Catalysed by glucosamine-phosphate N-acetyltransferase: GNPNAT1 (141943585).
3. N-Acetyl-D-glucosamine 6-phosphate <=> N-Acetyl-alpha-D-glucosamine 1-phosphate (R08193, EC 5.4.2.3). Catalysed by phosphoacetylglucosamine mutase: PGM3 (141940674).
4. N-Acetyl-alpha-D-glucosamine 1-phosphate <=> UDP-N-acetyl-alpha-D-glucosamine. UTP + N-Acetyl-alpha-D-glucosamine 1-phosphate <=> Diphosphate + UDP-N-acetyl-alpha-D-glucosamine (R00416, EC 2.7.7.23). Catalysed by UDP-N-acetylglucosamine/UDP-N-acetylgalactosamine diphosphorylase: UAP1 (141946653), UAP1L1 (141953026).

Proline metabolism (module M00972, complete in this genome)
1. L-Ornithine <=> L-Glutamate 5-semialdehyde. L-Ornithine + 2-Oxoglutarate <=> L-Glutamate 5-semialdehyde + L-Glutamate (R00667, EC 2.6.1.13). Catalysed by ornithine--oxo-acid transaminase: OAT (141946154).
2. L-Glutamate 5-semialdehyde <=> (S)-1-Pyrroline-5-carboxylate. L-Glutamate 5-semialdehyde <=> (S)-1-Pyrroline-5-carboxylate + H2O (R03314). Non-enzymatic.
3. (S)-1-Pyrroline-5-carboxylate <=> L-Proline. L-Proline + NAD+ <=> (S)-1-Pyrroline-5-carboxylate + NADH + H+ (R01248, EC 1.5.1.2). Catalysed by pyrroline-5-carboxylate reductase: PYCR1 (141952354). Alternatively: L-Proline + NADP+ <=> (S)-1-Pyrroline-5-carboxylate + NADPH + H+ (R01251, EC 1.5.1.2). Catalysed by pyrroline-5-carboxylate reductase: PYCR1.
4. L-Proline <=> (S)-1-Pyrroline-5-carboxylate. L-Proline + Quinone <=> (S)-1-Pyrroline-5-carboxylate + Hydroquinone (R01253, EC 1.5.5.2). Catalysed by proline dehydrogenase: PRODH (141951278).

Serine biosynthesis, glycerate-3P => serine (module M00020, complete in this genome)
1. 3-Phospho-D-glycerate <=> 3-Phosphonooxypyruvate. 3-Phospho-D-glycerate + NAD+ <=> 3-Phosphonooxypyruvate + NADH + H+ (R01513, EC 1.1.1.95). Catalysed by D-3-phosphoglycerate dehydrogenase / 2-oxoglutarate reductase: PHGDH (141946665).
2. 3-Phosphonooxypyruvate <=> O-Phospho-L-serine. O-Phospho-L-serine + 2-Oxoglutarate <=> 3-Phosphonooxypyruvate + L-Glutamate (R04173, EC 2.6.1.52). Catalysed by phosphoserine aminotransferase: PSAT1 (141937841).
3. O-Phospho-L-serine <=> L-Serine. O-Phospho-L-serine + H2O <=> L-Serine + Orthophosphate (R00582, EC 3.1.3.3). Catalysed by phosphoserine phosphatase: PSPH (141952713).

GABA (gamma-Aminobutyrate) shunt (module M00027, complete in this genome)
1. L-Glutamate <=> 4-Aminobutanoate. L-Glutamate <=> 4-Aminobutanoate + CO2 (R00261, EC 4.1.1.15). Catalysed by glutamate decarboxylase: GAD2 (141942675), GAD1 (141945289).
2. 4-Aminobutanoate <=> Succinate semialdehyde. 4-Aminobutanoate + 2-Oxoglutarate <=> Succinate semialdehyde + L-Glutamate (R01648, EC 2.6.1.19). Catalysed by 4-aminobutyrate aminotransferase / (S)-3-amino-2-methylpropionate transaminase: ABAT (141950931).
3. Succinate semialdehyde <=> Succinate. Succinate semialdehyde + NAD+ + H2O <=> Succinate + NADH + H+ (R00713, EC 1.2.1.24). Catalysed by succinate-semialdehyde dehydrogenase: ALDH5A1 (141944305).

C10-C20 isoprenoid biosynthesis, non-plant eukaryotes (module M00367, complete in this genome)
1. Dimethylallyl diphosphate + Isopentenyl diphosphate <=> Geranyl diphosphate. Dimethylallyl diphosphate + Isopentenyl diphosphate <=> Diphosphate + Geranyl diphosphate (R01658, EC 2.5.1.1). Catalysed by farnesyl diphosphate synthase: FDPS (141936437); geranylgeranyl diphosphate synthase, type III: GGPS1 (141941079).
2. Geranyl diphosphate + Isopentenyl diphosphate <=> trans,trans-Farnesyl diphosphate. Geranyl diphosphate + Isopentenyl diphosphate <=> Diphosphate + trans,trans-Farnesyl diphosphate (R02003, EC 2.5.1.10). Catalysed by farnesyl diphosphate synthase: FDPS; geranylgeranyl diphosphate synthase, type III: GGPS1.
3. trans,trans-Farnesyl diphosphate + Isopentenyl diphosphate <=> Geranylgeranyl diphosphate. trans,trans-Farnesyl diphosphate + Isopentenyl diphosphate <=> Diphosphate + Geranylgeranyl diphosphate (R02061, EC 2.5.1.29). Catalysed by geranylgeranyl diphosphate synthase, type III: GGPS1.

Inositol phosphate metabolism, Ins(1,3,4)P3 => phytate (module M00132, complete in this genome)
1. 1D-myo-Inositol 1,3,4-trisphosphate <=> 1D-myo-Inositol 1,3,4,6-tetrakisphosphate. ATP + 1D-myo-Inositol 1,3,4-trisphosphate <=> ADP + 1D-myo-Inositol 1,3,4,6-tetrakisphosphate (R03429, EC 2.7.1.159). Catalysed by inositol-1,3,4-trisphosphate 5/6-kinase / inositol-tetrakisphosphate 1-kinase: ITPK1 (141943421).
2. 1D-myo-Inositol 1,3,4,6-tetrakisphosphate <=> 1D-myo-Inositol 1,3,4,5,6-pentakisphosphate. ATP + 1D-myo-Inositol 1,3,4,6-tetrakisphosphate <=> ADP + 1D-myo-Inositol 1,3,4,5,6-pentakisphosphate (R03478, EC 2.7.1.140). Catalysed by inositol-polyphosphate multikinase: IPMK (141945715).
3. 1D-myo-Inositol 1,3,4,5,6-pentakisphosphate <=> Phytic acid. Phytic acid + ADP <=> 1D-myo-Inositol 1,3,4,5,6-pentakisphosphate + ATP (R05202, EC 2.7.1.158). Catalysed by inositol-pentakisphosphate 2-kinase: IPPK (141947932).

Glycosaminoglycan biosynthesis, chondroitin sulfate backbone (module M00058, complete in this genome)
1. (Gal)2 (GlcA)1 (Xyl)1 (Ser)1 <=> (Gal)2 (GalNAc)1 (GlcA)1 (Xyl)1 (Ser)1. UDP-N-acetyl-D-galactosamine + G00157 <=> UDP + G00158 (R05929, EC 2.4.1.174). Catalysed by chondroitin sulfate N-acetylgalactosaminyltransferase 1/2: CSGALNACT1 (141942170), CSGALNACT2 (141945833).
2. (Gal)2 (GalNAc)1 (GlcA)1 (Xyl)1 (Ser)1 <=> (Gal)2 (GalNAc)1 (GlcA)2 (Xyl)1 (Ser)1. UDP-D-glucuronate + G00158 <=> UDP + G00159 (R05931, EC 2.4.1.226). Catalysed by chondroitin polymerizing factor: CHPF (141945345); chondroitin polymerizing factor 2: CHPF2 (141954291); chondroitin sulfate synthase: CHSY3 (141937559), CHSY1 (141948286).
3. (Gal)2 (GalNAc)1 (GlcA)2 (Xyl)1 (Ser)1 <=> (Gal)2 (GalNAc)2 (GlcA)2 (Xyl)1 (Ser)1. UDP-N-acetyl-D-galactosamine + G00159 <=> UDP + G00160 (R05932, EC 2.4.1.175). Catalysed by chondroitin polymerizing factor: CHPF; chondroitin sulfate synthase: CHSY3, CHSY1.

Creatine pathway (module M00047, complete in this genome)
1. L-Arginine <=> Guanidinoacetate. L-Arginine + Glycine <=> L-Ornithine + Guanidinoacetate (R00565, EC 2.1.4.1). Catalysed by glycine amidinotransferase: GATM (141948195).
2. Guanidinoacetate <=> Creatine. S-Adenosyl-L-methionine + Guanidinoacetate <=> S-Adenosyl-L-homocysteine + Creatine (R01883, EC 2.1.1.2). Catalysed by guanidinoacetate N-methyltransferase: GAMT (141935340).
3. Creatine <=> Phosphocreatine. ATP + Creatine <=> ADP + Phosphocreatine (R01881, EC 2.7.3.2). Catalysed by creatine kinase: CKMT2 (141938070), CKB (141943485), CKMT1A (141948371).
4. Phosphocreatine <=> Creatinine. Phosphocreatine <=> Creatinine + Orthophosphate (R07420). Non-enzymatic.

Acylglycerol degradation (module M00098, complete in this genome)
1. Triacylglycerol <=> 1,2-Diacyl-sn-glycerol. Triacylglycerol + H2O <=> 1,2-Diacyl-sn-glycerol + Fatty acid (R02250, EC 3.1.1.3). Catalysed by bile salt-stimulated lipase: CEL (141953069); patatin-like phospholipase domain-containing protein 2: PNPLA2 (141950501); endothelial lipase: LIPG (141937955).
2. 1,2-Diacyl-sn-glycerol <=> 1-Acylglycerol. 1,2-Diacyl-sn-glycerol + H2O <=> 1-Acylglycerol + Fatty acid (R02687, EC 3.1.1.3). Catalysed by bile salt-stimulated lipase: CEL; patatin-like phospholipase domain-containing protein 2: PNPLA2; endothelial lipase: LIPG.
3. 1-Acylglycerol <=> Glycerol. 1-Acylglycerol + H2O <=> Glycerol + Fatty acid (R01351, EC 3.1.1.23). Catalysed by acylglycerol lipase: MGLL (141947583).

Betaine biosynthesis, choline => betaine (module M00555, complete in this genome)
1. Choline <=> Betaine aldehyde. Choline + Acceptor <=> Betaine aldehyde + Reduced acceptor (R01025, EC 1.1.99.1). Catalysed by choline dehydrogenase: CHDH (141947813).
2. Betaine aldehyde <=> Betaine. Betaine aldehyde + NAD+ + H2O <=> Betaine + NADH + 2 H+ (R02565, EC 1.2.1.8). Catalysed by aldehyde dehydrogenase family 7 member A1: ALDH7A1. Alternatively: Betaine aldehyde + NADP+ + H2O <=> Betaine + NADPH + 2 H+ (R02566, EC 1.2.1.8). Catalysed by aldehyde dehydrogenase family 7 member A1: ALDH7A1.

Glycosphingolipid biosynthesis, ganglio series, LacCer => GT3 (module M00069, complete in this genome)
1. Lactosylceramide <=> GM3. CMP-N-acetylneuraminate + Lactosylceramide <=> CMP + GM3 (R05937, EC 2.4.3.9). Catalysed by lactosylceramide alpha-2,3-sialyltransferase (sialyltransferase 9): ST3GAL5 (141942409).
2. GM3 <=> GD3. CMP-N-acetylneuraminate + GM3 <=> CMP + GD3 (R05940, EC 2.4.3.8). Catalysed by alpha-N-acetylneuraminate alpha-2,8-sialyltransferase (sialyltransferase 8A): ST8SIA1 (141944599).
3. GD3 <=> GT3. CMP-N-acetylneuraminate + GD3 <=> CMP + GT3 (R05947, EC 2.4.3.8). Catalysed by alpha-N-acetyl-neuraminate alpha-2,8-sialyltransferase (sialyltransferase 8E): ST8SIA5 (141937753); alpha-N-acetylneuraminate alpha-2,8-sialyltransferase (sialyltransferase 8A): ST8SIA1.

Phosphatidylcholine (PC) biosynthesis, choline => PC (module M00090, complete in this genome)
1. Choline <=> Choline phosphate. ATP + Choline <=> ADP + Choline phosphate (R01021, EC 2.7.1.32). Catalysed by choline/ethanolamine kinase: CHKB (141943874), CHKA (141950059).
2. Choline phosphate <=> CDP-choline. CTP + Choline phosphate <=> Diphosphate + CDP-choline (R01890, EC 2.7.7.15). Catalysed by choline-phosphate cytidylyltransferase: PCYT1B (141939240), PCYT1A (141946929).
3. CDP-choline <=> Phosphatidylcholine. CDP-choline + 1,2-Diacyl-sn-glycerol <=> CMP + Phosphatidylcholine (R01321, EC 2.7.8.2). Catalysed by choline/ethanolamine phosphotransferase: CEPT1 (141954273).

Phosphatidylcholine (PC) biosynthesis, PE => PC (module M00091, complete in this genome)
1. Phosphatidylethanolamine <=> Phosphatidyl-N-methylethanolamine. S-Adenosyl-L-methionine + Phosphatidylethanolamine <=> S-Adenosyl-L-homocysteine + Phosphatidyl-N-methylethanolamine (R02056, EC 2.1.1.17). Catalysed by phosphatidylethanolamine/phosphatidyl-N-methylethanolamine N-methyltransferase: PEMT (141950828).
2. Phosphatidyl-N-methylethanolamine <=> Phosphatidyl-N-dimethylethanolamine. S-Adenosyl-L-methionine + Phosphatidyl-N-methylethanolamine <=> S-Adenosyl-L-homocysteine + Phosphatidyl-N-dimethylethanolamine (R03424, EC 2.1.1.71). Catalysed by phosphatidylethanolamine/phosphatidyl-N-methylethanolamine N-methyltransferase: PEMT.
3. Phosphatidyl-N-dimethylethanolamine <=> Phosphatidylcholine. S-Adenosyl-L-methionine + Phosphatidyl-N-dimethylethanolamine <=> S-Adenosyl-L-homocysteine + Phosphatidylcholine (R01320, EC 2.1.1.71). Catalysed by phosphatidylethanolamine/phosphatidyl-N-methylethanolamine N-methyltransferase: PEMT.

Phosphatidylethanolamine (PE) biosynthesis, ethanolamine => PE (module M00092, complete in this genome)
1. Ethanolamine <=> Ethanolamine phosphate. ATP + Ethanolamine <=> ADP + Ethanolamine phosphate (R01468, EC 2.7.1.82). Catalysed by ethanolamine kinase: ETNK1 (141944601), ETNK2 (141954187); choline/ethanolamine kinase: CHKB, CHKA.
2. Ethanolamine phosphate <=> CDP-ethanolamine. CTP + Ethanolamine phosphate <=> Diphosphate + CDP-ethanolamine (R02038, EC 2.7.7.14). Catalysed by ethanolamine-phosphate cytidylyltransferase: PCYT2 (141952353).
3. CDP-ethanolamine <=> Phosphatidylethanolamine. CDP-ethanolamine + 1,2-Diacyl-sn-glycerol <=> CMP + Phosphatidylethanolamine (R02057, EC 2.7.8.1). Catalysed by ethanolaminephosphotransferase: SELENOI (141940406), 141948307; choline/ethanolamine phosphotransferase: CEPT1.

Glycogen biosynthesis, glucose-1P => glycogen/starch (module M00854, complete in this genome)
1. D-Glucose 1-phosphate <=> UDP-glucose. Reaction R00289 (UGP2), as in step 1 of module M00129.
2. UDP-glucose <=> Amylose. UDP-glucose + Amylose <=> UDP + Amylose (R00292, EC 2.4.1.11). Catalysed by glycogen synthase: GYS2 (141944598).
3. From the substrate of step 1: D-Glucose 1-phosphate <=> ADP-glucose. Reaction R00948.
4. ADP-glucose <=> Amylose. Reaction R02421.
5. Amylose <=> Starch (R02110, EC 2.4.1.18). Catalysed by 1,4-alpha-glucan branching enzyme: GBE1 (141938856).

Lipoic acid biosynthesis, animals and bacteria, octanoyl-ACP => dihydrolipoyl-H => dihydrolipoyl-E2 (module M00883, complete in this genome)
1. Octanoyl-[acp] <=> [Glycine cleavage system H]-N6-octanoyl-L-lysine. Octanoyl-[acp] + Glycine cleavage system H <=> [Glycine cleavage system H]-N6-octanoyl-L-lysine + Acyl-carrier protein (R12428, EC 2.3.1.181). Catalysed by lipoyl(octanoyl) transferase 2: LIPT2 (141939908).
2. [Glycine cleavage system H]-N6-octanoyl-L-lysine <=> Dihydrolipoylprotein. [Glycine cleavage system H]-N6-octanoyl-L-lysine + [Fe-S] cluster scaffold protein carrying a [4Fe-4S]2+ cluster + 2 S-Adenosyl-L-methionine + 2 Reduced [2Fe-2S] ferredoxin + 8 H+ <=> Dihydrolipoylprotein + [Fe-S] cluster scaffold protein + 2 Hydrogen sulfide + 4 Fe2+ + 2 L-Methionine + 2 5'-Deoxyadenosine + 2 Oxidized [2Fe-2S] ferredoxin (R12424, EC 2.8.1.8). Catalysed by lipoyl synthase: LIAS (141942551).
3. Dihydrolipoylprotein <=> Enzyme N6-(dihydrolipoyl)lysine. Dihydrolipoylprotein + Lipoyl-carrier protein E2 <=> Glycine cleavage system H + Enzyme N6-(dihydrolipoyl)lysine (R12432, EC 2.3.1.204). Catalysed by lipoyltransferase 1: LIPT1 (141939385).

Betaine metabolism, animals, betaine => glycine (module M00974, complete in this genome)
1. Betaine <=> N,N-Dimethylglycine. Betaine + L-Homocysteine <=> N,N-Dimethylglycine + L-Methionine (R02821, EC 2.1.1.5). Catalysed by betaine-homocysteine S-methyltransferase: 141938099.
2. N,N-Dimethylglycine <=> Sarcosine. N,N-Dimethylglycine + Tetrahydrofolate + Electron-transferring flavoprotein <=> Sarcosine + 5,10-Methylenetetrahydrofolate + Reduced electron-transferring flavoprotein (R01565, EC 1.5.8.4). Catalysed by dimethylglycine dehydrogenase: DMGDH (141937554).
3. Sarcosine <=> Glycine. Sarcosine + Tetrahydrofolate + Electron-transferring flavoprotein <=> Glycine + 5,10-Methylenetetrahydrofolate + Reduced electron-transferring flavoprotein (R00611, EC 1.5.8.3). Catalysed by sarcosine dehydrogenase: SARDH (141953035).

GDP-Man biosynthesis, Man => GDP-Man (module M01015, complete in this genome)
1. D-Mannose <=> D-Mannose 6-phosphate. ATP + D-Mannose <=> ADP + D-Mannose 6-phosphate (R01326, EC 2.7.1.1). Catalysed by hexokinase: 141935765.
2. D-Mannose 6-phosphate <=> D-Mannose 1-phosphate (R01818, EC 5.4.2.8). Catalysed by phosphomannomutase: PMM1 (141944453), PMM2 (141950933).
3. D-Mannose 1-phosphate <=> GDP-mannose. GTP + D-Mannose 1-phosphate <=> Diphosphate + GDP-mannose (R00885, EC 2.7.7.13). Catalysed by mannose-1-phosphate guanylyltransferase: GMPPA (141945347), GMPPB (141947929).

Polyamine biosynthesis, arginine => ornithine => putrescine (module M00134, complete in this genome)
1. L-Arginine <=> L-Ornithine. L-Arginine + H2O <=> L-Ornithine + Urea (R00551, EC 3.5.3.1). Catalysed by arginase: ARG2 (141943218).
2. L-Ornithine <=> Putrescine. L-Ornithine <=> Putrescine + CO2 (R00670, EC 4.1.1.17). Catalysed by ornithine decarboxylase: ODC1 (141940545).

Lactosylceramide biosynthesis (module M00066, complete in this genome)
1. N-Acylsphingosine <=> Glucosylceramide. UDP-glucose + N-Acylsphingosine <=> UDP + Glucosylceramide (R01497, EC 2.4.1.80). Catalysed by ceramide glucosyltransferase: UGCG (141937866).
2. Glucosylceramide <=> Lactosylceramide. Glucosylceramide + UDP-alpha-D-galactose <=> Lactosylceramide + UDP (R03354, EC 2.4.1.274). Catalysed by beta-1,4-galactosyltransferase 6: B4GALT6 (141948085); beta-1,4-galactosyltransferase 5: B4GALT5 (141951750).

Glycosaminoglycan biosynthesis, heparan sulfate backbone (module M00059, complete in this genome)
1. (Gal)2 (GlcA)1 (Xyl)1 (Ser)1 <=> (Gal)2 (GlcA)1 (GlcNAc)1 (Xyl)1 (Ser)1. UDP-N-acetyl-D-glucosamine + G00157 <=> UDP + G00162 (R05930, EC 2.4.1.223). Catalysed by alpha-1,4-N-acetylglucosaminyltransferase EXTL2: EXTL2 (141946589).
2. (Gal)2 (GlcA)1 (GlcNAc)1 (Xyl)1 (Ser)1 <=> (Gal)2 (GlcA)2 (GlcNAc)1 (Xyl)1 (Ser)1. UDP-D-glucuronate + G00162 <=> UDP + G00163 (R05935, EC 2.4.1.225). Catalysed by glucuronyl/N-acetylglucosaminyl transferase EXT1: EXT1 (141951095), EXTL1 (141954663); glucuronyl/N-acetylglucosaminyl transferase EXT2: EXT2 (141935857).
3. (Gal)2 (GlcA)2 (GlcNAc)1 (Xyl)1 (Ser)1 <=> (Gal)2 (GlcA)2 (GlcNAc)2 (Xyl)1 (Ser)1. Reaction R05936.

Glutathione biosynthesis, glutamate => glutathione (module M00118, complete in this genome)
1. L-Glutamate <=> gamma-L-Glutamyl-L-cysteine. ATP + L-Glutamate + L-Cysteine <=> ADP + Orthophosphate + gamma-L-Glutamyl-L-cysteine (R00894, EC 6.3.2.2). Catalysed by glutamate---cysteine ligase catalytic subunit: GCLC (141940600); glutamate---cysteine ligase regulatory subunit: GCLM (141946552).
2. gamma-L-Glutamyl-L-cysteine <=> Glutathione. ATP + gamma-L-Glutamyl-L-cysteine + Glycine <=> ADP + Orthophosphate + Glutathione (R00497, EC 6.3.2.3). Catalysed by glutathione synthase: GSS (141951906).

Sphingosine degradation (module M00100, complete in this genome)
1. Sphingosine <=> Sphingosine 1-phosphate. Sphingosine + ATP <=> Sphingosine 1-phosphate + ADP (R01926, EC 2.7.1.91). Catalysed by sphingosine kinase: SPHK1 (141952258).
